One subsystem of filtered-Reactions.tbl (DriesClose/Validation-PaRMMoSaHN), a genome-scale metabolic model of an organism or community that the file does not name: 24 reactions and 10 genes.

reaction | equation | compartment | EC | gene rule | PMID
alpha-ketoglutarate decarboxylase | CO2 + Succinatesemialdehyde-thiamindiphosphateanion → H+ + TPP + 2-Oxoglutarate | cytosol | 4.1.1.71 | KMAKEL_08775 or KMAKEL_13665 or KMAKEL_18095 | -
2-Oxoglutarate carboxy-lyase | H+ + 2-Oxoglutarate → CO2 + 4-Oxobutanoate | cytosol | 4.1.1.71 | KMAKEL_08775 or KMAKEL_13665 or KMAKEL_18095 | -
menaquinone biosynthesis protein-related | H+ + 2-Oxoglutarate + Isochorismate → CO2 + Pyruvate + SHCHC | cytosol | 4.1.1.71 | KMAKEL_08775 or KMAKEL_13665 or KMAKEL_18095 | -
(S)-malate hydro-lyase (fumarate-forming) | L-Malate ⇌ H2O + Fumarate | cytosol | 4.2.1.2 | KMAKEL_05965 | -
fumarate reductase | Fumarate + Menaquinol 8 → Succinate + Menaquinone 8 | cytosol | 1.3.5.1 | KMAKEL_05355 or KMAKEL_05360 or KMAKEL_16890 | -
fumarate reductase complex (i.e. FRD, involved in anaerobic respiration, repressed in aerobic respiration) | Succinate + Ubiquinone-8 → Fumarate + Ubiquinol-8 | cytosol | 1.3.5.1 | KMAKEL_05355 or KMAKEL_05360 or KMAKEL_16890 | -
fumarate reductase | Fumarate + 2-Demethylmenaquinol 8 → Succinate + 2-Demethylmenaquinone 8 | cytosol | 1.3.5.1 | KMAKEL_05355 or KMAKEL_05360 or KMAKEL_16890 | -
Succinic dehydrogenase | Succinate + Ubiquinone-6 → Fumarate + Ubiquinol-6 | cytosol | 1.3.5.1 | KMAKEL_05355 or KMAKEL_05360 or KMAKEL_16890 | -
succinate dehydrogenase (menaquinol 7:0 proton) | Fumarate [cytosol] + mql7 [extracellular space] ⇌ Succinate [cytosol] + Menaquinone 7 [extracellular space] | several | 1.3.5.1 | KMAKEL_05355 or KMAKEL_05360 or KMAKEL_16890 | -
succinate dehydrogenase (methylmenaquinol 7: 0proton) | Fumarate [cytosol] + methymenaquinol 7 [extracellular space] → Succinate [cytosol] + methylmenaquinone 7 [extracellular space] | several | 1.3.5.1 | KMAKEL_05355 or KMAKEL_05360 or KMAKEL_16890 | -
citrate hydroxymutase | Citrate ⇌ Isocitrate | cytosol | 4.2.1.3, 4.2.1.4 | KMAKEL_08245 or KMAKEL_11535 | -
Isocitrate:NADP+ oxidoreductase (decarboxylating) | NADP + Isocitrate → CO2 + 2-Oxoglutarate + NADPH | cytosol | 1.1.1.42 | KMAKEL_16150 | -
Isocitrate:NADP+ oxidoreductase (decarboxylating) | NADP + Isocitrate ⇌ H+ + NADPH + Oxalosuccinate | cytosol | 1.1.1.42 | KMAKEL_16150 | -
oxalosuccinate carboxy-lyase (2-oxoglutarate-forming) | H+ + Oxalosuccinate → CO2 + 2-Oxoglutarate | cytosol | 1.1.1.42 | KMAKEL_16150 | -
Isocitrate:NADP+ oxidoreductase | NADP + D-threo-Isocitric acid ⇌ H+ + NADPH + Oxalosuccinate | cytosol | 1.1.1.42 | KMAKEL_16150 | -
Isocitrate:NADP+ oxidoreductase | NADP + D-erythro-Isocitric acid ⇌ H+ + NADPH + Oxalosuccinate | cytosol | 1.1.1.42 | KMAKEL_16150 | -
isocitrate hydro-lyase (cis-aconitate-forming) | Isocitrate ⇌ H2O + cis-Aconitate | cytosol | 4.2.1.3, 4.2.1.4 | KMAKEL_08245 or KMAKEL_11535 | -
citrate hydro-lyase (cis-aconitate-forming) | Citrate ⇌ H2O + cis-Aconitate | cytosol | 4.2.1.3, 4.2.1.4 | KMAKEL_08245 or KMAKEL_11535 | -
isocitrate hydro-lyase (cis-aconitate-forming) | D-threo-Isocitric acid ⇌ H2O + cis-Aconitate | cytosol | 4.2.1.3, 4.2.1.4 | KMAKEL_08245 or KMAKEL_11535 | -
isocitrate hydro-lyase (cis-aconitate-forming) | D-erythro-Isocitric acid ⇌ H2O + cis-Aconitate | cytosol | 4.2.1.3, 4.2.1.4 | KMAKEL_08245 or KMAKEL_11535 | -
citrate hydroxymutase | Citrate ⇌ D-threo-Isocitric acid | cytosol | 4.2.1.3, 4.2.1.4 | KMAKEL_08245 or KMAKEL_11535 | -
Isocitrate:NADP+ oxidoreductase (decarboxylating) | NADP + D-threo-Isocitric acid → CO2 + 2-Oxoglutarate + NADPH | cytosol | 1.1.1.42 | KMAKEL_16150 | -
citrate hydroxymutase | Citrate ⇌ D-erythro-Isocitric acid | cytosol | 4.2.1.3, 4.2.1.4 | KMAKEL_08245 or KMAKEL_11535 | -
Isocitrate:NADP+ oxidoreductase (decarboxylating) | NADP + D-erythro-Isocitric acid → CO2 + 2-Oxoglutarate + NADPH | cytosol | 1.1.1.42 | KMAKEL_16150 | -

Genes: KMAKEL_16150, KMAKEL_08775, KMAKEL_13665, KMAKEL_18095, KMAKEL_05965, KMAKEL_08245, KMAKEL_11535, KMAKEL_05355, KMAKEL_05360, KMAKEL_16890

Subsystem: TCA cycle IV (2-oxoglutarate decarboxylase)